One subsystem of Frigoribacterium sp. Leaf164 (dtriadis/ModelSEEDpy), a genome-scale metabolic model of Frigoribacterium sp. Leaf164: 5 reactions and 5 genes.
The model file names no subsystems; reactions are grouped by the subsystem or pathway that their identifiers have in BiGG, VMH, KEGG or MetaCyc, so a group may be only a fragment of its pathway.

reaction | equation | compartment | EC | gene rule | PMID
(S)-Malate:(acceptor) oxidoreductase | FAD + H+ + L-Malate ⇌ Oxaloacetate + FADH2 | cytosol | 1.1.5.4 | ASF82_RS02930 | -
phosphate:oxaloacetate carboxy-lyase (adding phosphate;phosphoenolpyruvate-forming) | Phosphate + Oxaloacetate + H+ ⇌ H2O + CO2 + Phosphoenolpyruvate | cytosol | 4.1.1.31 | ASF82_RS10725 | -
(S)-lactaldehyde:NAD+ oxidoreductase | H2O + NAD + L-Lactaldehyde ⇌ NADH + 2 H+ + L-Lactate | cytosol | 1.2.1.-, 1.2.1.21, 1.2.1.22 | ASF82_RS05500 | -
(S)-Lactate:ferricytochrome-c 2-oxidoreductase | 2 Cytochrome c3+ + L-Lactate → Pyruvate + 2 H+ + 2 Cytochrome c2+ | cytosol | 1.1.2.3 | ASF82_RS05510 | -
Acetyl phosphate phosphohydrolase | H2O + Acetylphosphate → Phosphate + Acetate + H+ | cytosol | 3.6.1.7 | ASF82_RS02295 | -

Genes: ASF82_RS02930, ASF82_RS10725, ASF82_RS05510, ASF82_RS05500, ASF82_RS02295

Subsystem: Pyruvate metabolism